humanGEM (SysBioChalmers/EnzymeConstrained_humanModels): Pool reactions (part 1 of 2)
Organism: Homo sapiens
47 reactions and 20 genes.

- 1-acylglycerol-VLDL pool + H2O => fatty acid-LD-TG1 pool + glycerol in the cytosol. HMR_0010 (EC 3.1.1.23), encoded by MGLL or ABHD12 or ABHD6.
- fatty acid-LD-TG1 pool => 0.0001 (10Z)-heptadecenoic acid + 0.0001 (11Z,14Z)-eicosadienoic acid + 0.0001 (11Z,14Z,17Z)-eicosatrienoic acid + 0.0001 (13Z)-eicosenoic acid + 0.0001 (13Z)-octadecenoic acid + 0.0001 (13Z,16Z)-docosadienoic acid + 0.0001 (4Z,7Z,10Z,13Z,16Z)-DPA + 0.0001 (6Z,9Z)-octadecadienoic acid + 0.0001 (6Z,9Z,12Z,15Z,18Z)-TPA + 0.0001 (6Z,9Z,12Z,15Z,18Z,21Z)-THA + 0.0001 (7Z)-octadecenoic acid + 0.0001 (7Z)-tetradecenoic acid + 0.0001 (9E)-tetradecenoic acid + 0.0001 (9Z,12Z,15Z,18Z)-TTA + 0.0001 (9Z,12Z,15Z,18Z,21Z)-TPA + 0.0001 10,13,16,19-docosatetraenoic acid + 0.0001 10,13,16-docosatriynoic acid + 0.0001 12,15,18,21-tetracosatetraenoic acid + 0.0001 13,16,19-docosatrienoic acid + 0.0001 7-palmitoleic acid + 0.0001 8,11-eicosadienoic acid + 0.0001 9-eicosenoic acid + 0.0001 9-heptadecylenic acid + 0.0001 adrenic acid + 0.0024 arachidonate + 0.0001 behenic acid + 0.0001 cerotic acid + 0.0001 cis-cetoleic acid + 0.0001 cis-erucic acid + 0.0001 cis-gondoic acid + 0.0208 cis-vaccenic acid + 0.0005 DHA + 0.0013 dihomo-gamma-linolenate + 0.0017 DPA + 0.0001 eicosanoate + 0.0001 elaidate + 0.0013 EPA + 0.0048 gamma-linolenate + 0.0001 henicosanoic acid + 0.0001 lauric acid + 0.0001 lignocerate + 0.0741 linoleate + 0.0037 linolenate + 0.0001 margaric acid + 0.0001 mead acid + 0.0096 myristic acid + 0.0001 nervonic acid + 0.0001 nonadecylic acid + 0.122 oleate + 0.0001 omega-3-arachidonic acid + 0.64 palmitate + 0.0286 palmitolate + 0.0001 pentadecylic acid + 0.0001 physeteric acid + 0.082 stearate + 0.0028 stearidonic acid + 0.0001 tricosanoic acid + 0.0001 tridecylic acid + 0.0001 ximenic acid in the cytosol. HMR_0685, no gene assigned. PMID 16137923.
- fatty acid-LD-PC pool <=> 0.0005 (10Z)-heptadecenoic acid + 0.0005 (11Z,14Z)-eicosadienoic acid + 0.0005 (11Z,14Z,17Z)-eicosatrienoic acid + 0.0005 (13Z)-eicosenoic acid + 0.0005 (13Z)-octadecenoic acid + 0.0005 (13Z,16Z)-docosadienoic acid + 0.0039 (4Z,7Z,10Z,13Z,16Z)-DPA + 0.0005 (6Z,9Z)-octadecadienoic acid + 0.0005 (6Z,9Z,12Z,15Z,18Z)-TPA + 0.0005 (6Z,9Z,12Z,15Z,18Z,21Z)-THA + 0.0005 (7Z)-octadecenoic acid + 0.0005 (7Z)-tetradecenoic acid + 0.0005 (9E)-tetradecenoic acid + 0.0005 (9Z,12Z,15Z,18Z)-TTA + 0.0005 (9Z,12Z,15Z,18Z,21Z)-TPA + 0.0005 10,13,16,19-docosatetraenoic acid + 0.0005 10,13,16-docosatriynoic acid + 0.0005 12,15,18,21-tetracosatetraenoic acid + 0.0005 13,16,19-docosatrienoic acid + 0.0005 7-palmitoleic acid + 0.0005 8,11-eicosadienoic acid + 0.0005 9-eicosenoic acid + 0.0005 9-heptadecylenic acid + 0.0011 adrenic acid + 0.0709 arachidonate + 0.0005 behenic acid + 0.0005 cerotic acid + 0.0005 cis-cetoleic acid + 0.0005 cis-erucic acid + 0.0005 cis-gondoic acid + 0.0271 cis-vaccenic acid + 0.0252 DHA + 0.0228 dihomo-gamma-linolenate + 0.0056 DPA + 0.0005 eicosanoate + 0.0005 elaidate + 0.0109 EPA + 0.0036 gamma-linolenate + 0.0005 henicosanoic acid + 0.0005 lauric acid + 0.0005 lignocerate + 0.2479 linoleate + 0.0047 linolenate + 0.0005 margaric acid + 0.0005 mead acid + 0.0054 myristic acid + 0.0005 nervonic acid + 0.0005 nonadecylic acid + 0.1143 oleate + 0.0178 omega-3-arachidonic acid + 0.2781 palmitate + 0.0105 palmitolate + 0.0005 pentadecylic acid + 0.0005 physeteric acid + 0.1271 stearate + 0.0026 stearidonic acid + 0.0005 tricosanoic acid + 0.0005 tridecylic acid + 0.0005 ximenic acid in the cytosol. HMR_0688, no gene assigned. PMID 16137923.
- fatty acid-LD-SM pool <=> 0.002 (10Z)-heptadecenoic acid + 0.002 (11Z,14Z)-eicosadienoic acid + 0.002 (11Z,14Z,17Z)-eicosatrienoic acid + 0.002 (13Z)-eicosenoic acid + 0.002 (13Z)-octadecenoic acid + 0.002 (13Z,16Z)-docosadienoic acid + 0.002 (4Z,7Z,10Z,13Z,16Z)-DPA + 0.002 (6Z,9Z)-octadecadienoic acid + 0.002 (6Z,9Z,12Z,15Z,18Z)-TPA + 0.002 (6Z,9Z,12Z,15Z,18Z,21Z)-THA + 0.002 (7Z)-octadecenoic acid + 0.002 (7Z)-tetradecenoic acid + 0.002 (9E)-tetradecenoic acid + 0.002 (9Z,12Z,15Z,18Z)-TTA + 0.002 (9Z,12Z,15Z,18Z,21Z)-TPA + 0.002 10,13,16,19-docosatetraenoic acid + 0.002 10,13,16-docosatriynoic acid + 0.002 12,15,18,21-tetracosatetraenoic acid + 0.002 13,16,19-docosatrienoic acid + 0.002 7-palmitoleic acid + 0.002 8,11-eicosadienoic acid + 0.002 9-eicosenoic acid + 0.002 9-heptadecylenic acid + 0.002 adrenic acid + 0.0136 arachidonate + 0.002 behenic acid + 0.002 cerotic acid + 0.002 cis-cetoleic acid + 0.002 cis-erucic acid + 0.002 cis-gondoic acid + 0.0453 cis-vaccenic acid + 0.003 DHA + 0.002 dihomo-gamma-linolenate + 0.002 DPA + 0.002 eicosanoate + 0.002 elaidate + 0.0068 EPA + 0.002 gamma-linolenate + 0.002 henicosanoic acid + 0.002 lauric acid + 0.002 lignocerate + 0.025 linoleate + 0.0075 linolenate + 0.002 margaric acid + 0.002 mead acid + 0.011 myristic acid + 0.002 nervonic acid + 0.002 nonadecylic acid + 0.061 oleate + 0.002 omega-3-arachidonic acid + 0.557 palmitate + 0.0358 palmitolate + 0.002 pentadecylic acid + 0.002 physeteric acid + 0.138 stearate + 0.002 stearidonic acid + 0.002 tricosanoic acid + 0.002 tridecylic acid + 0.002 ximenic acid in the cytosol. HMR_0692, no gene assigned. PMID 16137923.
- H2O + 3 palmitate + sn-glycerol-3-phosphate + 0.27 stearate => Pi + fatty acid pool in the cytosol. fattyacid_pool, no gene assigned.
- 0.19 1,2-diacylglycerol-LD-TAG pool + 0.0014 1-acyl-PE pool + 0.0024 1-radyl-2-acyl-sn-glycero-3-phosphocholine + 0.0006 2-lysolecithin pool + 0.005 cholesterol + 0.34 cholesterol-ester pool + 0.005 fatty acid-LD-TG1 pool + 0.0008 O-1-alk-1-enyl-2-acyl-sn-glycero-3-phosphoethanolamine + 0.0092 PC-LD pool + 0.0034 PE-LD pool + 0.0016 PI pool + 0.0002 PS-LD pool + 0.0004 SM pool + 0.44 TAG-LD pool => lipid droplet in the cytosol. HMR_0031, encoded by PLIN3 or FITM1 or PLIN2 or PLIN1 or PLIN4 or BSCL2 or CIDEA or FITM2 or ENSG00000285321.
- lipid droplet => 0.19 1,2-diacylglycerol-LD-TAG pool + 0.0014 1-acyl-PE pool + 0.0024 1-radyl-2-acyl-sn-glycero-3-phosphocholine + 0.0006 2-lysolecithin pool + 0.005 cholesterol + 0.34 cholesterol-ester pool + 0.005 fatty acid-LD-TG1 pool + 0.0008 O-1-alk-1-enyl-2-acyl-sn-glycero-3-phosphoethanolamine + 0.0092 PC-LD pool + 0.0034 PE-LD pool + 0.0016 PI pool + 0.0002 PS-LD pool + 0.0004 SM pool + 0.44 TAG-LD pool in the cytosol. HMR_0032, encoded by PRKACA or PRKACB or PRKACG or FABP4 or PPP1CA or PPP1CC or PPP1CB.
- 0.5 fatty acid-chylomicron pool + 0.5 fatty acid-VLDL pool => fatty acid-uptake pool in the extracellular. HMR_0011, no gene assigned.
- fatty acid-uptake pool => 0.0001 (10Z)-heptadecenoic acid + 0.0001 (11Z,14Z)-eicosadienoic acid + 0.0001 (11Z,14Z,17Z)-eicosatrienoic acid + 0.0001 (13Z)-eicosenoic acid + 0.0001 (13Z)-octadecenoic acid + 0.0001 (13Z,16Z)-docosadienoic acid + 0.0001 (4Z,7Z,10Z,13Z,16Z)-DPA + 0.0001 (6Z,9Z)-octadecadienoic acid + 0.0001 (6Z,9Z,12Z,15Z,18Z)-TPA + 0.0001 (6Z,9Z,12Z,15Z,18Z,21Z)-THA + 0.0001 (7Z)-octadecenoic acid + 0.0001 (7Z)-tetradecenoic acid + 0.0001 (9E)-tetradecenoic acid + 0.0001 (9Z,12Z,15Z,18Z)-TTA + 0.0001 (9Z,12Z,15Z,18Z,21Z)-TPA + 0.0001 10,13,16,19-docosatetraenoic acid + 0.0001 10,13,16-docosatriynoic acid + 0.0001 12,15,18,21-tetracosatetraenoic acid + 0.0001 13,16,19-docosatrienoic acid + 0.0001 7-palmitoleic acid + 0.0001 8,11-eicosadienoic acid + 0.0001 9-eicosenoic acid + 0.0001 9-heptadecylenic acid + 0.0001 adrenic acid + 0.0082 arachidonate + 0.0001 behenic acid + 0.0001 cerotic acid + 0.0001 cis-cetoleic acid + 0.0001 cis-erucic acid + 0.0001 cis-gondoic acid + 0.0001 cis-vaccenic acid + 0.0041 DHA + 0.002 dihomo-gamma-linolenate + 0.0001 DPA + 0.0001 eicosanoate + 0.0001 elaidate + 0.001 EPA + 0.0001 gamma-linolenate + 0.0001 henicosanoic acid + 0.0001 lauric acid + 0.0001 lignocerate + 0.1535 linoleate + 0.0092 linolenate + 0.0001 margaric acid + 0.0001 mead acid + 0.0338 myristic acid + 0.0001 nervonic acid + 0.0001 nonadecylic acid + 0.3837 oleate + 0.0001 omega-3-arachidonic acid + 0.3015 palmitate + 0.0522 palmitolate + 0.0001 pentadecylic acid + 0.0001 physeteric acid + 0.046 stearate + 0.0001 stearidonic acid + 0.0001 tricosanoic acid + 0.0001 tridecylic acid + 0.0001 ximenic acid in the extracellular. HMR_0012, no gene assigned.
- HDL => 20 cholesterol + 160 cholesterol-ester pool + HDL remnant in the extracellular. HMR_0013 (EC 3.1.1.34), encoded by LPL.
- LDL => 680 cholesterol + 1515 cholesterol-ester pool + LDL remnant in the extracellular. HMR_0014 (EC 3.1.1.34), encoded by LPL.
- 0.5 bile-PC pool + 0.25 PC-LD pool + 0.25 PE-LD pool => phospholipids extracellular pool in the extracellular. HMR_0477, no gene assigned.
- 0.0001 (10Z)-heptadecenoyl-CoA + 0.0001 (11Z)-docosenoyl-CoA + 0.0001 (11Z)-eicosenoyl-CoA + 0.0001 (11Z,14Z)-eicosadienoyl-CoA + 0.0001 (11Z,14Z,17Z)-eicosatrienoyl-CoA + 0.0001 (13Z)-docosenoyl-CoA + 0.0001 (13Z)-eicosenoyl-CoA + 0.0001 (13Z)-octadecenoyl-CoA + 0.0001 (13Z,16Z)-docosadienoyl-CoA + 0.0001 (15Z)-tetracosenoyl-CoA + 0.0008 (4Z,7Z,10Z,13Z,16Z)-docosapentaenoyl-CoA + 0.0268 (4Z,7Z,10Z,13Z,16Z,19Z)-docosahexaenoyl-CoA + 0.0001 (5Z,8Z,11Z)-eicosatrienoyl-CoA + 0.0068 (5Z,8Z,11Z,14Z,17Z)-eicosapentaenoyl-CoA + 0.0001 (6Z,9Z)-octadecadienoyl-CoA + 0.0024 (6Z,9Z,12Z,15Z)-octadecatetraenoyl-CoA + 0.0001 (6Z,9Z,12Z,15Z,18Z)-tetracosapentaenoyl-CoA + 0.0001 (6Z,9Z,12Z,15Z,18Z,21Z)-tetracosahexaenoyl-CoA + 0.0001 (7Z)-octadecenoyl-CoA + 0.0001 (7Z)-tetradecenoyl-CoA + 0.0008 (7Z,10Z,13Z,16Z)-docosatetraenoyl-CoA + 0.0053 (7Z,10Z,13Z,16Z,19Z)-docosapentaenoyl-CoA + 0.0001 (8Z,11Z)-eicosadienoyl-CoA + 0.0001 (8Z,11Z,14Z,17Z)-eicosatetraenoyl-CoA + 0.0001 (9E)-octadecenoyl-CoA + 0.0001 (9E)-tetradecenoyl-CoA + 0.0001 (9Z,12Z,15Z,18Z)-tetracosatetraenoyl-CoA + 0.0001 (9Z,12Z,15Z,18Z,21Z)-tetracosapentaenoyl-CoA + 0.0001 10,13,16,19-docosatetraenoyl-CoA + 0.0001 10,13,16-docosatrienoyl-CoA + 0.0001 12,15,18,21-tetracosatetraenoyl-CoA + 0.0001 13,16,19-docosatrienoyl-CoA + 0.0001 5-tetradecenoyl-CoA + 0.0288 7-hexadecenoyl-CoA + 0.0001 9-eicosenoyl-CoA + 0.0001 9-heptadecenoyl-CoA + 0.0544 arachidonyl-CoA + 0.0241 cis-vaccenoyl-CoA + 0.0091 dihomo-gamma-linolenoyl-CoA + 0.0001 docosanoyl-CoA + 0.0001 eicosanoyl-CoA + 0.0048 gamma-linolenoyl-CoA + 0.0001 heneicosanoyl-CoA + 0.0001 heptadecanoyl-CoA + 0.0001 hexacosanoyl-CoA + 0.0001 hexacosenoyl-CoA + 0.0001 lauroyl-CoA + 0.0031 linolenoyl-CoA + 0.16 linoleoyl-CoA + 0.0174 myristoyl-CoA + 0.0001 nonadecanoyl-CoA + 0.2632 oleoyl-CoA + 0.0001 palmitoleoyl-CoA + 0.27 palmitoyl-CoA + 0.0001 pentadecanoyl-CoA + 0.118 stearoyl-CoA + 0.0001 tetracosanoyl-CoA + 0.0001 tricosanoyl-CoA + 0.0001 tridecanoyl-CoA => acyl-CoA-CL pool in the cytosol. HMR_0545, no gene assigned. PMID 1550861.
- 0.0001 (10Z)-heptadecenoyl-CoA + 0.0001 (11Z)-docosenoyl-CoA + 0.0001 (11Z)-eicosenoyl-CoA + 0.0001 (11Z,14Z)-eicosadienoyl-CoA + 0.0001 (11Z,14Z,17Z)-eicosatrienoyl-CoA + 0.0001 (13Z)-docosenoyl-CoA + 0.0001 (13Z)-eicosenoyl-CoA + 0.0001 (13Z)-octadecenoyl-CoA + 0.0001 (13Z,16Z)-docosadienoyl-CoA + 0.0001 (15Z)-tetracosenoyl-CoA + 0.0016 (4Z,7Z,10Z,13Z,16Z)-docosapentaenoyl-CoA + 0.0081 (4Z,7Z,10Z,13Z,16Z,19Z)-docosahexaenoyl-CoA + 0.0001 (5Z,8Z,11Z)-eicosatrienoyl-CoA + 0.0003 (5Z,8Z,11Z,14Z,17Z)-eicosapentaenoyl-CoA + 0.0001 (6Z,9Z)-octadecadienoyl-CoA + 0.0025 (6Z,9Z,12Z,15Z)-octadecatetraenoyl-CoA + 0.0001 (6Z,9Z,12Z,15Z,18Z)-tetracosapentaenoyl-CoA + 0.0001 (6Z,9Z,12Z,15Z,18Z,21Z)-tetracosahexaenoyl-CoA + 0.0001 (7Z)-octadecenoyl-CoA + 0.0001 (7Z)-tetradecenoyl-CoA + 0.0032 (7Z,10Z,13Z,16Z)-docosatetraenoyl-CoA + 0.0018 (7Z,10Z,13Z,16Z,19Z)-docosapentaenoyl-CoA + 0.0001 (8Z,11Z)-eicosadienoyl-CoA + 0.0001 (8Z,11Z,14Z,17Z)-eicosatetraenoyl-CoA + 0.0001 (9E)-octadecenoyl-CoA + 0.0001 (9E)-tetradecenoyl-CoA + 0.0001 (9Z,12Z,15Z,18Z)-tetracosatetraenoyl-CoA + 0.0001 (9Z,12Z,15Z,18Z,21Z)-tetracosapentaenoyl-CoA + 0.0001 10,13,16,19-docosatetraenoyl-CoA + 0.0001 10,13,16-docosatrienoyl-CoA + 0.0001 12,15,18,21-tetracosatetraenoyl-CoA + 0.0001 13,16,19-docosatrienoyl-CoA + 0.0001 5-tetradecenoyl-CoA + 0.0229 7-hexadecenoyl-CoA + 0.0001 9-eicosenoyl-CoA + 0.0001 9-heptadecenoyl-CoA + 0.0521 arachidonyl-CoA + 0.0217 cis-vaccenoyl-CoA + 0.0023 dihomo-gamma-linolenoyl-CoA + 0.0001 docosanoyl-CoA + 0.0001 eicosanoyl-CoA + 0.003 gamma-linolenoyl-CoA + 0.0001 heneicosanoyl-CoA + 0.0001 heptadecanoyl-CoA + 0.0001 hexacosanoyl-CoA + 0.0001 hexacosenoyl-CoA + 0.0001 lauroyl-CoA + 0.0119 linolenoyl-CoA + 0.281 linoleoyl-CoA + 0.0024 myristoyl-CoA + 0.0001 nonadecanoyl-CoA + 0.4226 oleoyl-CoA + 0.0001 palmitoleoyl-CoA + 0.12 palmitoyl-CoA + 0.0001 pentadecanoyl-CoA + 0.0384 stearoyl-CoA + 0.0001 tetracosanoyl-CoA + 0.0001 tricosanoyl-CoA + 0.0001 tridecanoyl-CoA => acyl-CoA-LD-TG2 pool in the cytosol. HMR_0546, no gene assigned. PMID 16137923.
- 0.0001 (10Z)-heptadecenoyl-CoA + 0.0001 (11Z)-docosenoyl-CoA + 0.0001 (11Z)-eicosenoyl-CoA + 0.0001 (11Z,14Z)-eicosadienoyl-CoA + 0.0001 (11Z,14Z,17Z)-eicosatrienoyl-CoA + 0.0001 (13Z)-docosenoyl-CoA + 0.0001 (13Z)-eicosenoyl-CoA + 0.0001 (13Z)-octadecenoyl-CoA + 0.0001 (13Z,16Z)-docosadienoyl-CoA + 0.0001 (15Z)-tetracosenoyl-CoA + 0.0011 (4Z,7Z,10Z,13Z,16Z)-docosapentaenoyl-CoA + 0.0221 (4Z,7Z,10Z,13Z,16Z,19Z)-docosahexaenoyl-CoA + 0.0001 (5Z,8Z,11Z)-eicosatrienoyl-CoA + 0.0035 (5Z,8Z,11Z,14Z,17Z)-eicosapentaenoyl-CoA + 0.0001 (6Z,9Z)-octadecadienoyl-CoA + 0.0026 (6Z,9Z,12Z,15Z)-octadecatetraenoyl-CoA + 0.0001 (6Z,9Z,12Z,15Z,18Z)-tetracosapentaenoyl-CoA + 0.0001 (6Z,9Z,12Z,15Z,18Z,21Z)-tetracosahexaenoyl-CoA + 0.0001 (7Z)-octadecenoyl-CoA + 0.0001 (7Z)-tetradecenoyl-CoA + 0.0022 (7Z,10Z,13Z,16Z)-docosatetraenoyl-CoA + 0.0038 (7Z,10Z,13Z,16Z,19Z)-docosapentaenoyl-CoA + 0.0001 (8Z,11Z)-eicosadienoyl-CoA + 0.0001 (8Z,11Z,14Z,17Z)-eicosatetraenoyl-CoA + 0.0001 (9E)-octadecenoyl-CoA + 0.0001 (9E)-tetradecenoyl-CoA + 0.0001 (9Z,12Z,15Z,18Z)-tetracosatetraenoyl-CoA + 0.0001 (9Z,12Z,15Z,18Z,21Z)-tetracosapentaenoyl-CoA + 0.0001 10,13,16,19-docosatetraenoyl-CoA + 0.0001 10,13,16-docosatrienoyl-CoA + 0.0001 12,15,18,21-tetracosatetraenoyl-CoA + 0.0001 13,16,19-docosatrienoyl-CoA + 0.0001 5-tetradecenoyl-CoA + 0.014 7-hexadecenoyl-CoA + 0.0001 9-eicosenoyl-CoA + 0.0001 9-heptadecenoyl-CoA + 0.0264 arachidonyl-CoA + 0.0194 cis-vaccenoyl-CoA + 0.0141 dihomo-gamma-linolenoyl-CoA + 0.0001 docosanoyl-CoA + 0.0001 eicosanoyl-CoA + 0.0081 gamma-linolenoyl-CoA + 0.0001 heneicosanoyl-CoA + 0.0001 heptadecanoyl-CoA + 0.0001 hexacosanoyl-CoA + 0.0001 hexacosenoyl-CoA + 0.0001 lauroyl-CoA + 0.0023 linolenoyl-CoA + 0.278 linoleoyl-CoA + 0.003 myristoyl-CoA + 0.0001 nonadecanoyl-CoA + 0.4519 oleoyl-CoA + 0.0001 palmitoleoyl-CoA + 0.0849 palmitoyl-CoA + 0.0001 pentadecanoyl-CoA + 0.0584 stearoyl-CoA + 0.0001 tetracosanoyl-CoA + 0.0001 tricosanoyl-CoA + 0.0001 tridecanoyl-CoA => acyl-CoA-LD-TG3 pool in the cytosol. HMR_0547, no gene assigned. PMID 16137924.
- 0.0005 (10Z)-heptadecenoyl-CoA + 0.0005 (11Z)-docosenoyl-CoA + 0.0005 (11Z)-eicosenoyl-CoA + 0.0005 (11Z,14Z)-eicosadienoyl-CoA + 0.0005 (11Z,14Z,17Z)-eicosatrienoyl-CoA + 0.0005 (13Z)-docosenoyl-CoA + 0.0005 (13Z)-eicosenoyl-CoA + 0.0005 (13Z)-octadecenoyl-CoA + 0.0005 (13Z,16Z)-docosadienoyl-CoA + 0.0005 (15Z)-tetracosenoyl-CoA + 0.0039 (4Z,7Z,10Z,13Z,16Z)-docosapentaenoyl-CoA + 0.0252 (4Z,7Z,10Z,13Z,16Z,19Z)-docosahexaenoyl-CoA + 0.0005 (5Z,8Z,11Z)-eicosatrienoyl-CoA + 0.0109 (5Z,8Z,11Z,14Z,17Z)-eicosapentaenoyl-CoA + 0.0005 (6Z,9Z)-octadecadienoyl-CoA + 0.0026 (6Z,9Z,12Z,15Z)-octadecatetraenoyl-CoA + 0.0005 (6Z,9Z,12Z,15Z,18Z)-tetracosapentaenoyl-CoA + 0.0005 (6Z,9Z,12Z,15Z,18Z,21Z)-tetracosahexaenoyl-CoA + 0.0005 (7Z)-octadecenoyl-CoA + 0.0005 (7Z)-tetradecenoyl-CoA + 0.0011 (7Z,10Z,13Z,16Z)-docosatetraenoyl-CoA + 0.0056 (7Z,10Z,13Z,16Z,19Z)-docosapentaenoyl-CoA + 0.0005 (8Z,11Z)-eicosadienoyl-CoA + 0.0178 (8Z,11Z,14Z,17Z)-eicosatetraenoyl-CoA + 0.0005 (9E)-octadecenoyl-CoA + 0.0005 (9E)-tetradecenoyl-CoA + 0.0005 (9Z,12Z,15Z,18Z)-tetracosatetraenoyl-CoA + 0.0005 (9Z,12Z,15Z,18Z,21Z)-tetracosapentaenoyl-CoA + 0.0005 10,13,16,19-docosatetraenoyl-CoA + 0.0005 10,13,16-docosatrienoyl-CoA + 0.0005 12,15,18,21-tetracosatetraenoyl-CoA + 0.0005 13,16,19-docosatrienoyl-CoA + 0.0005 5-tetradecenoyl-CoA + 0.0105 7-hexadecenoyl-CoA + 0.0005 9-eicosenoyl-CoA + 0.0005 9-heptadecenoyl-CoA + 0.0709 arachidonyl-CoA + 0.0271 cis-vaccenoyl-CoA + 0.0228 dihomo-gamma-linolenoyl-CoA + 0.0005 docosanoyl-CoA + 0.0005 eicosanoyl-CoA + 0.0036 gamma-linolenoyl-CoA + 0.0005 heneicosanoyl-CoA + 0.0005 heptadecanoyl-CoA + 0.0005 hexacosanoyl-CoA + 0.0005 hexacosenoyl-CoA + 0.0005 lauroyl-CoA + 0.0047 linolenoyl-CoA + 0.2479 linoleoyl-CoA + 0.0054 myristoyl-CoA + 0.0005 nonadecanoyl-CoA + 0.1143 oleoyl-CoA + 0.0005 palmitoleoyl-CoA + 0.2781 palmitoyl-CoA + 0.0005 pentadecanoyl-CoA + 0.1271 stearoyl-CoA + 0.0005 tetracosanoyl-CoA + 0.0005 tricosanoyl-CoA + 0.0005 tridecanoyl-CoA => acyl-CoA-LD-PC pool in the cytosol. HMR_0548, no gene assigned. PMID 16137925.
- 0.0005 (10Z)-heptadecenoyl-CoA + 0.0005 (11Z)-docosenoyl-CoA + 0.0005 (11Z)-eicosenoyl-CoA + 0.0005 (11Z,14Z)-eicosadienoyl-CoA + 0.0005 (11Z,14Z,17Z)-eicosatrienoyl-CoA + 0.0005 (13Z)-docosenoyl-CoA + 0.0005 (13Z)-eicosenoyl-CoA + 0.0005 (13Z)-octadecenoyl-CoA + 0.0005 (13Z,16Z)-docosadienoyl-CoA + 0.0005 (15Z)-tetracosenoyl-CoA + 0.0052 (4Z,7Z,10Z,13Z,16Z)-docosapentaenoyl-CoA + 0.0459 (4Z,7Z,10Z,13Z,16Z,19Z)-docosahexaenoyl-CoA + 0.0005 (5Z,8Z,11Z)-eicosatrienoyl-CoA + 0.0221 (5Z,8Z,11Z,14Z,17Z)-eicosapentaenoyl-CoA + 0.0005 (6Z,9Z)-octadecadienoyl-CoA + 0.0025 (6Z,9Z,12Z,15Z)-octadecatetraenoyl-CoA + 0.0005 (6Z,9Z,12Z,15Z,18Z)-tetracosapentaenoyl-CoA + 0.0005 (6Z,9Z,12Z,15Z,18Z,21Z)-tetracosahexaenoyl-CoA + 0.0005 (7Z)-octadecenoyl-CoA + 0.0005 (7Z)-tetradecenoyl-CoA + 0.0007 (7Z,10Z,13Z,16Z)-docosatetraenoyl-CoA + 0.0067 (7Z,10Z,13Z,16Z,19Z)-docosapentaenoyl-CoA + 0.0005 (8Z,11Z)-eicosadienoyl-CoA + 0.0163 (8Z,11Z,14Z,17Z)-eicosatetraenoyl-CoA + 0.0005 (9E)-octadecenoyl-CoA + 0.0005 (9E)-tetradecenoyl-CoA + 0.0005 (9Z,12Z,15Z,18Z)-tetracosatetraenoyl-CoA + 0.0005 (9Z,12Z,15Z,18Z,21Z)-tetracosapentaenoyl-CoA + 0.0005 10,13,16,19-docosatetraenoyl-CoA + 0.0005 10,13,16-docosatrienoyl-CoA + 0.0005 12,15,18,21-tetracosatetraenoyl-CoA + 0.0005 13,16,19-docosatrienoyl-CoA + 0.0005 5-tetradecenoyl-CoA + 0.0327 7-hexadecenoyl-CoA + 0.0005 9-eicosenoyl-CoA + 0.0005 9-heptadecenoyl-CoA + 0.2125 arachidonyl-CoA + 0.0285 cis-vaccenoyl-CoA + 0.0411 dihomo-gamma-linolenoyl-CoA + 0.0005 docosanoyl-CoA + 0.0005 eicosanoyl-CoA + 0.0011 gamma-linolenoyl-CoA + 0.0005 heneicosanoyl-CoA + 0.0005 heptadecanoyl-CoA + 0.0005 hexacosanoyl-CoA + 0.0005 hexacosenoyl-CoA + 0.0005 lauroyl-CoA + 0.0166 linolenoyl-CoA + 0.1312 linoleoyl-CoA + 0.0319 myristoyl-CoA + 0.0005 nonadecanoyl-CoA + 0.0619 oleoyl-CoA + 0.0005 palmitoleoyl-CoA + 0.1243 palmitoyl-CoA + 0.0005 pentadecanoyl-CoA + 0.1983 stearoyl-CoA + 0.0005 tetracosanoyl-CoA + 0.0005 tricosanoyl-CoA + 0.0005 tridecanoyl-CoA => acyl-CoA-LD-PE pool in the cytosol. HMR_0549, no gene assigned. PMID 16137926.
- 0.0005 (10Z)-heptadecenoyl-CoA + 0.0005 (11Z)-docosenoyl-CoA + 0.0005 (11Z)-eicosenoyl-CoA + 0.0005 (11Z,14Z)-eicosadienoyl-CoA + 0.0005 (11Z,14Z,17Z)-eicosatrienoyl-CoA + 0.0005 (13Z)-docosenoyl-CoA + 0.0005 (13Z)-eicosenoyl-CoA + 0.0005 (13Z)-octadecenoyl-CoA + 0.0005 (13Z,16Z)-docosadienoyl-CoA + 0.0005 (15Z)-tetracosenoyl-CoA + 0.0055 (4Z,7Z,10Z,13Z,16Z)-docosapentaenoyl-CoA + 0.0931 (4Z,7Z,10Z,13Z,16Z,19Z)-docosahexaenoyl-CoA + 0.0005 (5Z,8Z,11Z)-eicosatrienoyl-CoA + 0.0286 (5Z,8Z,11Z,14Z,17Z)-eicosapentaenoyl-CoA + 0.0005 (6Z,9Z)-octadecadienoyl-CoA + 0.0025 (6Z,9Z,12Z,15Z)-octadecatetraenoyl-CoA + 0.0005 (6Z,9Z,12Z,15Z,18Z)-tetracosapentaenoyl-CoA + 0.0005 (6Z,9Z,12Z,15Z,18Z,21Z)-tetracosahexaenoyl-CoA + 0.0005 (7Z)-octadecenoyl-CoA + 0.0005 (7Z)-tetradecenoyl-CoA + 0.0043 (7Z,10Z,13Z,16Z)-docosatetraenoyl-CoA + 0.0329 (7Z,10Z,13Z,16Z,19Z)-docosapentaenoyl-CoA + 0.0005 (8Z,11Z)-eicosadienoyl-CoA + 0.0174 (8Z,11Z,14Z,17Z)-eicosatetraenoyl-CoA + 0.0005 (9E)-octadecenoyl-CoA + 0.0005 (9E)-tetradecenoyl-CoA + 0.0005 (9Z,12Z,15Z,18Z)-tetracosatetraenoyl-CoA + 0.0005 (9Z,12Z,15Z,18Z,21Z)-tetracosapentaenoyl-CoA + 0.0005 10,13,16,19-docosatetraenoyl-CoA + 0.0005 10,13,16-docosatrienoyl-CoA + 0.0005 12,15,18,21-tetracosatetraenoyl-CoA + 0.0005 13,16,19-docosatrienoyl-CoA + 0.0005 5-tetradecenoyl-CoA + 0.0058 7-hexadecenoyl-CoA + 0.0005 9-eicosenoyl-CoA + 0.0005 9-heptadecenoyl-CoA + 0.2005 arachidonyl-CoA + 0.0131 cis-vaccenoyl-CoA + 0.0089 dihomo-gamma-linolenoyl-CoA + 0.0005 docosanoyl-CoA + 0.0005 eicosanoyl-CoA + 0.0011 gamma-linolenoyl-CoA + 0.0005 heneicosanoyl-CoA + 0.0005 heptadecanoyl-CoA + 0.0005 hexacosanoyl-CoA + 0.0005 hexacosenoyl-CoA + 0.0005 lauroyl-CoA + 0.0035 linolenoyl-CoA + 0.0177 linoleoyl-CoA + 0.0055 myristoyl-CoA + 0.0005 nonadecanoyl-CoA + 0.0323 oleoyl-CoA + 0.0005 palmitoleoyl-CoA + 0.0337 palmitoyl-CoA + 0.0005 pentadecanoyl-CoA + 0.4731 stearoyl-CoA + 0.0005 tetracosanoyl-CoA + 0.0005 tricosanoyl-CoA + 0.0005 tridecanoyl-CoA => acyl-CoA-LD-PS pool in the cytosol. HMR_0550, no gene assigned. PMID 16137927.
- 0.0005 (10Z)-heptadecenoyl-CoA + 0.0005 (11Z)-docosenoyl-CoA + 0.0005 (11Z)-eicosenoyl-CoA + 0.0005 (11Z,14Z)-eicosadienoyl-CoA + 0.0005 (11Z,14Z,17Z)-eicosatrienoyl-CoA + 0.0005 (13Z)-docosenoyl-CoA + 0.0005 (13Z)-eicosenoyl-CoA + 0.0005 (13Z)-octadecenoyl-CoA + 0.0005 (13Z,16Z)-docosadienoyl-CoA + 0.0005 (15Z)-tetracosenoyl-CoA + 0.0124 (4Z,7Z,10Z,13Z,16Z)-docosapentaenoyl-CoA + 0.0269 (4Z,7Z,10Z,13Z,16Z,19Z)-docosahexaenoyl-CoA + 0.0005 (5Z,8Z,11Z)-eicosatrienoyl-CoA + 0.0043 (5Z,8Z,11Z,14Z,17Z)-eicosapentaenoyl-CoA + 0.0005 (6Z,9Z)-octadecadienoyl-CoA + 0.0027 (6Z,9Z,12Z,15Z)-octadecatetraenoyl-CoA + 0.0005 (6Z,9Z,12Z,15Z,18Z)-tetracosapentaenoyl-CoA + 0.0005 (6Z,9Z,12Z,15Z,18Z,21Z)-tetracosahexaenoyl-CoA + 0.0005 (7Z)-octadecenoyl-CoA + 0.0005 (7Z)-tetradecenoyl-CoA + 0.0031 (7Z,10Z,13Z,16Z)-docosatetraenoyl-CoA + 0.0101 (7Z,10Z,13Z,16Z,19Z)-docosapentaenoyl-CoA + 0.0005 (8Z,11Z)-eicosadienoyl-CoA + 0.0179 (8Z,11Z,14Z,17Z)-eicosatetraenoyl-CoA + 0.0005 (9E)-octadecenoyl-CoA + 0.0005 (9E)-tetradecenoyl-CoA + 0.0005 (9Z,12Z,15Z,18Z)-tetracosatetraenoyl-CoA + 0.0005 (9Z,12Z,15Z,18Z,21Z)-tetracosapentaenoyl-CoA + 0.0005 10,13,16,19-docosatetraenoyl-CoA + 0.0005 10,13,16-docosatrienoyl-CoA + 0.0005 12,15,18,21-tetracosatetraenoyl-CoA + 0.0005 13,16,19-docosatrienoyl-CoA + 0.0005 5-tetradecenoyl-CoA + 0.0053 7-hexadecenoyl-CoA + 0.0005 9-eicosenoyl-CoA + 0.0005 9-heptadecenoyl-CoA + 0.2118 arachidonyl-CoA + 0.0266 cis-vaccenoyl-CoA + 0.0228 dihomo-gamma-linolenoyl-CoA + 0.0005 docosanoyl-CoA + 0.0005 eicosanoyl-CoA + 0.0012 gamma-linolenoyl-CoA + 0.0005 heneicosanoyl-CoA + 0.0005 heptadecanoyl-CoA + 0.0005 hexacosanoyl-CoA + 0.0005 hexacosenoyl-CoA + 0.0005 lauroyl-CoA + 0.0019 linolenoyl-CoA + 0.0678 linoleoyl-CoA + 0.0056 myristoyl-CoA + 0.0005 nonadecanoyl-CoA + 0.136 oleoyl-CoA + 0.0005 palmitoleoyl-CoA + 0.0678 palmitoyl-CoA + 0.0005 pentadecanoyl-CoA + 0.3553 stearoyl-CoA + 0.0005 tetracosanoyl-CoA + 0.0005 tricosanoyl-CoA + 0.0005 tridecanoyl-CoA => acyl-CoA-LD-PI pool in the cytosol. HMR_0551, no gene assigned. PMID 16137928.
- 0.002 (10Z)-heptadecenoyl-CoA + 0.002 (11Z)-docosenoyl-CoA + 0.002 (11Z)-eicosenoyl-CoA + 0.002 (11Z,14Z)-eicosadienoyl-CoA + 0.002 (11Z,14Z,17Z)-eicosatrienoyl-CoA + 0.002 (13Z)-docosenoyl-CoA + 0.002 (13Z)-eicosenoyl-CoA + 0.002 (13Z)-octadecenoyl-CoA + 0.002 (13Z,16Z)-docosadienoyl-CoA + 0.002 (15Z)-tetracosenoyl-CoA + 0.002 (4Z,7Z,10Z,13Z,16Z)-docosapentaenoyl-CoA + 0.003 (4Z,7Z,10Z,13Z,16Z,19Z)-docosahexaenoyl-CoA + 0.002 (5Z,8Z,11Z)-eicosatrienoyl-CoA + 0.0068 (5Z,8Z,11Z,14Z,17Z)-eicosapentaenoyl-CoA + 0.002 (6Z,9Z)-octadecadienoyl-CoA + 0.002 (6Z,9Z,12Z,15Z)-octadecatetraenoyl-CoA + 0.002 (6Z,9Z,12Z,15Z,18Z)-tetracosapentaenoyl-CoA + 0.002 (6Z,9Z,12Z,15Z,18Z,21Z)-tetracosahexaenoyl-CoA + 0.002 (7Z)-octadecenoyl-CoA + 0.002 (7Z)-tetradecenoyl-CoA + 0.002 (7Z,10Z,13Z,16Z)-docosatetraenoyl-CoA + 0.002 (7Z,10Z,13Z,16Z,19Z)-docosapentaenoyl-CoA + 0.002 (8Z,11Z)-eicosadienoyl-CoA + 0.002 (8Z,11Z,14Z,17Z)-eicosatetraenoyl-CoA + 0.002 (9E)-octadecenoyl-CoA + 0.002 (9E)-tetradecenoyl-CoA + 0.002 (9Z,12Z,15Z,18Z)-tetracosatetraenoyl-CoA + 0.002 (9Z,12Z,15Z,18Z,21Z)-tetracosapentaenoyl-CoA + 0.002 10,13,16,19-docosatetraenoyl-CoA + 0.002 10,13,16-docosatrienoyl-CoA + 0.002 12,15,18,21-tetracosatetraenoyl-CoA + 0.002 13,16,19-docosatrienoyl-CoA + 0.002 5-tetradecenoyl-CoA + 0.0358 7-hexadecenoyl-CoA + 0.002 9-eicosenoyl-CoA + 0.002 9-heptadecenoyl-CoA + 0.0136 arachidonyl-CoA + 0.0453 cis-vaccenoyl-CoA + 0.002 dihomo-gamma-linolenoyl-CoA + 0.002 docosanoyl-CoA + 0.002 eicosanoyl-CoA + 0.002 gamma-linolenoyl-CoA + 0.002 heneicosanoyl-CoA + 0.002 heptadecanoyl-CoA + 0.002 hexacosanoyl-CoA + 0.002 hexacosenoyl-CoA + 0.002 lauroyl-CoA + 0.0075 linolenoyl-CoA + 0.025 linoleoyl-CoA + 0.011 myristoyl-CoA + 0.002 nonadecanoyl-CoA + 0.061 oleoyl-CoA + 0.002 palmitoleoyl-CoA + 0.557 palmitoyl-CoA + 0.002 pentadecanoyl-CoA + 0.138 stearoyl-CoA + 0.002 tetracosanoyl-CoA + 0.002 tricosanoyl-CoA + 0.002 tridecanoyl-CoA => acyl-CoA-LD-SM pool in the cytosol. HMR_0552, no gene assigned. PMID 16137929.
- 0.0001 (10Z)-heptadecenoyl-CoA + 0.0001 (11Z)-docosenoyl-CoA + 0.0001 (11Z)-eicosenoyl-CoA + 0.0001 (11Z,14Z)-eicosadienoyl-CoA + 0.0001 (11Z,14Z,17Z)-eicosatrienoyl-CoA + 0.0001 (13Z)-docosenoyl-CoA + 0.0001 (13Z)-eicosenoyl-CoA + 0.0001 (13Z)-octadecenoyl-CoA + 0.0001 (13Z,16Z)-docosadienoyl-CoA + 0.0001 (15Z)-tetracosenoyl-CoA + 0.0016 (4Z,7Z,10Z,13Z,16Z)-docosapentaenoyl-CoA + 0.0081 (4Z,7Z,10Z,13Z,16Z,19Z)-docosahexaenoyl-CoA + 0.0001 (5Z,8Z,11Z)-eicosatrienoyl-CoA + 0.0003 (5Z,8Z,11Z,14Z,17Z)-eicosapentaenoyl-CoA + 0.0001 (6Z,9Z)-octadecadienoyl-CoA + 0.0025 (6Z,9Z,12Z,15Z)-octadecatetraenoyl-CoA + 0.0001 (6Z,9Z,12Z,15Z,18Z)-tetracosapentaenoyl-CoA + 0.0001 (6Z,9Z,12Z,15Z,18Z,21Z)-tetracosahexaenoyl-CoA + 0.0001 (7Z)-octadecenoyl-CoA + 0.0001 (7Z)-tetradecenoyl-CoA + 0.0032 (7Z,10Z,13Z,16Z)-docosatetraenoyl-CoA + 0.0018 (7Z,10Z,13Z,16Z,19Z)-docosapentaenoyl-CoA + 0.0001 (8Z,11Z)-eicosadienoyl-CoA + 0.0001 (8Z,11Z,14Z,17Z)-eicosatetraenoyl-CoA + 0.0001 (9E)-octadecenoyl-CoA + 0.0001 (9E)-tetradecenoyl-CoA + 0.0001 (9Z,12Z,15Z,18Z)-tetracosatetraenoyl-CoA + 0.0001 (9Z,12Z,15Z,18Z,21Z)-tetracosapentaenoyl-CoA + 0.0001 10,13,16,19-docosatetraenoyl-CoA + 0.0001 10,13,16-docosatrienoyl-CoA + 0.0001 12,15,18,21-tetracosatetraenoyl-CoA + 0.0001 13,16,19-docosatrienoyl-CoA + 0.0001 5-tetradecenoyl-CoA + 0.0229 7-hexadecenoyl-CoA + 0.0001 9-eicosenoyl-CoA + 0.0001 9-heptadecenoyl-CoA + 0.0521 arachidonyl-CoA + 0.0217 cis-vaccenoyl-CoA + 0.0023 dihomo-gamma-linolenoyl-CoA + 0.0001 docosanoyl-CoA + 0.0001 eicosanoyl-CoA + 0.003 gamma-linolenoyl-CoA + 0.0001 heneicosanoyl-CoA + 0.0001 heptadecanoyl-CoA + 0.0001 hexacosanoyl-CoA + 0.0001 hexacosenoyl-CoA + 0.0001 lauroyl-CoA + 0.0119 linolenoyl-CoA + 0.281 linoleoyl-CoA + 0.0024 myristoyl-CoA + 0.0001 nonadecanoyl-CoA + 0.4226 oleoyl-CoA + 0.0001 palmitoleoyl-CoA + 0.12 palmitoyl-CoA + 0.0001 pentadecanoyl-CoA + 0.0384 stearoyl-CoA + 0.0001 tetracosanoyl-CoA + 0.0001 tricosanoyl-CoA + 0.0001 tridecanoyl-CoA => acyl-CoA-bile-PC pool in the cytosol. HMR_0553, no gene assigned. PMID 3111757.
- 0.0001 1-acylglycerol-3P-10,13,16,19-doco + 0.0001 1-acylglycerol-3P-10,13,16-docosa + 0.0001 1-acylglycerol-3P-10-heptade + 0.0001 1-acylglycerol-3P-11,14,17-eico + 0.0001 1-acylglycerol-3P-11,14-eicosa + 0.0001 1-acylglycerol-3P-11-docose + 0.0001 1-acylglycerol-3P-11-eico + 0.0001 1-acylglycerol-3P-12,15,18,21-tetra + 0.0001 1-acylglycerol-3P-13,16,19-doco + 0.0001 1-acylglycerol-3P-13,16-docosa + 0.0001 1-acylglycerol-3P-13-docose + 0.0001 1-acylglycerol-3P-13-eicose + 0.0001 1-acylglycerol-3P-13-octade + 0.0001 1-acylglycerol-3P-15-tetra + 0.0005 1-acylglycerol-3P-4,7,10,13,16,19-doco + 0.0001 1-acylglycerol-3P-4,7,10,13,16-docosa + 0.0013 1-acylglycerol-3P-5,8,11,14,17-eico + 0.0001 1-acylglycerol-3P-5,8,11-eico + 0.0001 1-acylglycerol-3P-5-tetrade + 0.0001 1-acylglycerol-3P-6,9,12,15,18,21-tetra + 0.0001 1-acylglycerol-3P-6,9,12,15,18-tetraco + 0.0028 1-acylglycerol-3P-6,9,12,15-octa + 0.0001 1-acylglycerol-3P-6,9-octa + 0.0017 1-acylglycerol-3P-7,10,13,16,19-docosa + 0.0001 1-acylglycerol-3P-7,10,13,16-docosa + 0.0286 1-acylglycerol-3P-7-hexade + 0.0001 1-acylglycerol-3P-7-octade + 0.0001 1-acylglycerol-3P-7-tetrade + 0.0001 1-acylglycerol-3P-8,11,14,17-eico + 0.0001 1-acylglycerol-3P-8,11-eico + 0.0001 1-acylglycerol-3P-9,12,15,18,21-tetra + 0.0001 1-acylglycerol-3P-9,12,15,18-tetraco + 0.0001 1-acylglycerol-3P-9-eicose + 0.0001 1-acylglycerol-3P-9-heptade + 0.0001 1-acylglycerol-3P-9-octade + 0.0001 1-acylglycerol-3P-9-tetrade + 0.0024 1-acylglycerol-3P-arach + 0.0208 1-acylglycerol-3P-cis-vac + 0.0013 1-acylglycerol-3P-dihomo-gamma + 0.0001 1-acylglycerol-3P-docosa + 0.0001 1-acylglycerol-3P-eico + 0.0048 1-acylglycerol-3P-gamma-lin + 0.0001 1-acylglycerol-3P-heneico + 0.0001 1-acylglycerol-3P-heptade + 0.0001 1-acylglycerol-3P-hexacosa + 0.0001 1-acylglycerol-3P-hexecose + 0.0001 1-acylglycerol-3P-laur + 0.0741 1-acylglycerol-3P-lin + 0.0037 1-acylglycerol-3P-linolen + 0.0096 1-acylglycerol-3P-myrist + 0.0001 1-acylglycerol-3P-nanode + 0.122 1-acylglycerol-3P-ol + 0.64 1-acylglycerol-3P-palm + 0.0001 1-acylglycerol-3P-palmn + 0.0001 1-acylglycerol-3P-pentade + 0.082 1-acylglycerol-3P-stea + 0.0001 1-acylglycerol-3P-tetraco + 0.0001 1-acylglycerol-3P-trico + 0.0001 1-acylglycerol-3P-tridec => 1-acylglycerol-3P-LD-TG1 pool in the cytosol. HMR_0555, no gene assigned. PMID 16137923.